DL (cumbof/muODE): dTDP-L-rhamnose biosynthesis
Organism: an organism or community that the file does not name
7 reactions and 5 genes.

1. alpha-D-Glucose 1-phosphate 1,6-phosphomutase (rxn00704_c0), EC 5.4.2.2
   Glucose-1-phosphate <=> D-glucose-6-phosphate  (cytosol)
   Genes: CP102280_1_2021
   KEGG R08639; MetaNetX MNXR102548

2. D-Ribose 1,5-phosphomutase (rxn00778_c0), EC 5.4.2.7
   Ribose 1-phosphate <=> ribose-5-phosphate  (cytosol)
   Genes: CP102280_1_2021 or CP102280_1_2062 or CP102280_1_399
   MetaNetX MNXR106810

3. dTTP:alpha-D-glucose-1-phosphate thymidylyltransferase (rxn01675_c0), EC 2.7.7.24
   Glucose-1-phosphate + TTP <=> PPi + dTDPglucose  (cytosol)
   Genes: CP102280_1_919
   KEGG R02328; MetaNetX MNXR99846

4. dTDPglucose 4,6-hydro-lyase (rxn01997_c0), EC 4.2.1.46
   dTDPglucose => H2O + dTDP-4-oxo-6-deoxy-D-glucose  (cytosol)
   Genes: CP102280_1_920
   KEGG R06513; MetaNetX MNXR104761

5. alpha-D-Hexose 1-phosphate 1,6-phosphomutase (rxn02379_c0), EC 5.4.2.2
   alpha-D-Hexose 1-phosphate <=> alpha-D-Hexose 6-phosphate  (cytosol)
   Genes: CP102280_1_2021
   KEGG R03319; MetaNetX MNXR108091

6. alpha-D-glucose 1,6-phosphomutase (rxn12204_c0), EC 5.4.2.2
   Glucose-1-phosphate <=> beta-D-Glucose 6-phosphate  (cytosol)
   Genes: CP102280_1_2021

7. D-Ribose 1,5-phosphomutase (rxn15115_c0), EC 5.4.2.7
   Ribose 1-phosphate <=> alpha-D-Ribose 5-phosphate  (cytosol)
   Genes: CP102280_1_2021 or CP102280_1_2062 or CP102280_1_399